Histidine metabolism in [Bacteroides] sp. CAG:144 (metagenomic species pangenome msp_0412)
Subsystem of Gut microbiome atlas model msp_0412, a genome-scale metabolic model of [Bacteroides] sp. CAG:144 (metagenomic species pangenome msp_0412). It holds 10 reactions.
The model file names no subsystems; reactions are grouped by the subsystem or pathway that their identifiers have in BiGG, VMH, KEGG or MetaCyc, so a group may be only a fragment of its pathway.

1. 1-(5-Phospho-D-ribosyl)-ATP:pyrophosphate phosphoribosyl-transferase (rxn00789), EC 2.4.2.17
   ATP + PRPP -> PPi + Phosphoribosyl-ATP  (cytosol)

2. Phosphoribosyl-ATP pyrophosphohydrolase (rxn02834), EC 3.6.1.31
   H2O + Phosphoribosyl-ATP -> PPi + Phosphoribosyl-AMP  (cytosol)

3. 1-(5-phospho-D-ribosyl)-AMP 1,6-hydrolase (rxn02835), EC 3.5.4.19
   H2O + Phosphoribosyl-AMP <-> phosphoribosylformiminoaicar-phosphate  (cytosol)

4. N-(5'-Phospho-D-ribosylformimino)-5-amino-1- (rxn03175), EC 5.3.1.16
   phosphoribosylformiminoaicar-phosphate <-> phosphoribulosylformimino-AICAR-phosphate  (cytosol)

5. Imidazole-glycerol-3-phosphate synthase (rxn03135), EC 2.4.2.-, 4.1.3.-, 4.3.2.10
   L-Glutamine + phosphoribulosylformimino-AICAR-phosphate -> L-Glutamate + H+ + D-erythro-imidazol-glycerol-phosphate + AICAR  (cytosol)

6. 5-Amino-2-oxopentanoate:2-oxoglutarate aminotransferase (rxn02320), EC 2.6.1.9
   2-Oxoglutarate + L-histidinol-phosphate <-> L-Glutamate + imidazole acetol-phosphate  (cytosol)

7. D-erythro-1-(Imidazol-4-yl)glycerol 3-phosphate hydro-lyase (rxn02473), EC 4.2.1.19
   D-erythro-imidazol-glycerol-phosphate -> H2O + imidazole acetol-phosphate  (cytosol)

8. Nalpha-(beta-alanyl)-L-histidine hydrolase (rxn00865), EC 3.4.13.3, 3.4.13.20
   H2O + Carnosine <-> beta-Alanine + L-Histidine  (cytosol)

9. L-Histidinol-phosphate phosphohydrolase (rxn02160), EC 3.1.3.15
   H2O + L-histidinol-phosphate -> Phosphate + H+ + L-Histidinol  (cytosol)

10. Imidazole acetaldehyde:NAD+ oxidoreductase (rxn02853), EC 1.2.1.3
   H2O + NAD + Imidazole acetaldehyde -> NADH + 2 H+ + 4-Imidazoleacetate  (cytosol)